Terpenoid backbone biosynthesis in Gardnerella vaginalis
Subsystem of 2702.442 (emmamglass/bacterialvaginosis_interactions), a genome-scale metabolic model of Gardnerella vaginalis. It holds 9 reactions and 6 genes.
The model file names no subsystems; reactions are grouped by the subsystem or pathway that their identifiers have in BiGG, VMH, KEGG or MetaCyc, so a group may be only a fragment of its pathway.
Gene identifiers with a prefix, such as gvg:HMPREF0421_21108, appear to be sequence matches in KEGG and can belong to other species.

1. Hydroxymethylglutaryl-Coa Reductase (rxn37685_c), EC 1.1.1.88
   Mevalonic acid + 2 NAD + CoA <-> HMG-CoA + 2 NADH + 2 H+  (cytosol)
   Genes: gvg:HMPREF0421_21108

2. (E)-4-hydroxy-3-methylbut-2-en-1-yl diphosphate reductase (rxn26481_c), EC 1.17.1.2
   1-Hydroxy-2-methyl-2-butenyl 4-diphosphate + NADH + H+ -> H2O + NAD + DMAPP  (cytosol)
   Genes: tfr:BR63_04245

3. (2E,6E)-farnesyl diphosphate synthetase (rxn38135_c), EC 2.5.1.1
   DMAPP + Isopentenyldiphosphate -> PPi + H+ + Geranyldiphosphate  (cytosol)
   Genes: gvg:HMPREF0421_20604

4. (2E,6E)-farnesyl diphosphate synthase (rxn38104_c), EC 2.5.1.10
   Isopentenyldiphosphate + Geranyldiphosphate -> Farnesyldiphosphate + PPi + H+  (cytosol)
   Genes: gvg:HMPREF0421_20604

5. Trans,Trans-Farnesyl-Diphosphate:Isopentenyl-Diphosphate Farnesyltranstransferase (rxn38099_c), EC 2.5.1.29
   Isopentenyldiphosphate + Farnesyldiphosphate -> Geranylgeranyl diphosphate + PPi + H+  (cytosol)
   Genes: gvg:HMPREF0421_20604

6. Isopentenylpyrophosphate Isomerase (rxn19936_c), EC 5.3.3.2
   Isopentenyldiphosphate <-> DMAPP  (cytosol)
   Genes: gvg:HMPREF0421_21151

7. (E)-4-hydroxy-3-methylbut-2-en-1-yl diphosphate reductase (rxn19956_c), EC 1.17.1.2
   NADPH + H+ + 1-Hydroxy-2-methyl-2-butenyl 4-diphosphate -> H2O + NADP + Isopentenyldiphosphate  (cytosol)
   Genes: tfr:BR63_04245

8. Di-Trans,Poly-Cis-Decaprenyl-Diphosphate:Isopentenyl-Diphosphate (rxn32376_c), EC 2.5.1.31
   trans,trans,cis-Geranylgeranyl diphosphate + 7 Isopentenyldiphosphate -> 7 PPi + 7 H+ + Bactoprenyl diphosphate  (cytosol)
   Genes: gvg:HMPREF0421_20508

9. Atp:(R)-5-Diphosphomevalonate Carboxy-Lyase (Adding Atp; Isopentenyl-Diphosphate-Forming) (rxn00829_c), EC 4.1.1.33
   5-diphosphomevalonate + ATP -> Isopentenyldiphosphate + ADP + Phosphate + CO2  (cytosol)
   Genes: gvh:HMPREF9231_0384

Genes: gvg:HMPREF0421_20604, gvg:HMPREF0421_21108, tfr:BR63_04245, gvg:HMPREF0421_20508, gvh:HMPREF9231_0384, gvg:HMPREF0421_21151